Cardiolipin Biosynthesis CL(14:0/15:0/a-21:0/i-22:0) (SMP0199539, PW201232)

Organism: Homo sapiens
Category: Metabolite Pathway / Metabolic

Summary
Cardiolipin (CL) is an important component of the inner mitochondrial membrane where it constitutes about 20% of the total lipid composition. It is essential for the optimal function of numerous enzymes that are involved in mitochondrial energy metabolism (Wikipedia). Cardiolipin biosynthesis occurs mainly in the mitochondria, but there also exists an alternative synthesis route for CDP-diacylglycerol that takes place in the endoplasmic reticulum. This second route may supplement this pathway. All membrane-localized enzymes are coloured dark green in the image. First, dihydroxyacetone phosphate (or glycerone phosphate) from glycolysis is used by the cytosolic enzyme glycerol-3-phosphate dehydrogenase [NAD(+)] to synthesize sn-glycerol 3-phosphate. Second, the mitochondrial outer membrane enzyme glycerol-3-phosphate acyltransferase esterifies an acyl-group to the sn-1 position of sn-glycerol 3-phosphate to form 1-acyl-sn-glycerol 3-phosphate (lysophosphatidic acid or LPA). Third, the enzyme 1-acyl-sn-glycerol-3-phosphate acyltransferase converts LPA into phosphatidic acid (PA or 1,2-diacyl-sn-glycerol 3-phosphate) by esterifying an acyl-group to the sn-2 position of the glycerol backbone. PA is then transferred to the inner mitochondrial membrane to continue cardiolipin synthesis. Fourth, magnesium-dependent phosphatidate cytidylyltransferase catalyzes the conversion of PA into CDP-diacylglycerol. Fifth, CDP-diacylglycerol--glycerol-3-phosphate 3-phosphatidyltransferase synthesizes phosphatidylglycerophosphate (PGP). Sixth, phosphatidylglycerophosphatase and protein-tyrosine phosphatase dephosphorylates PGP to form phosphatidylglycerol (PG). Last, cardiolipin synthase catalyzes the synthesis of cardiolipin by transferring a phosphatidyl group from a second CDP-diacylglycerol to PG. It requires a divalent metal cation cofactor.

Reactions among these elements
1. Dihydroxyacetone phosphate + NADH => Glycerol 3-phosphate + NAD; enzyme: Glycerol-3-phosphate dehydrogenase [NAD(+)], cytoplasmic (GPD1)
2. CDP-DG(14:0/15:0) + Glycerol 3-phosphate => PGP(14:0/15:0) + Cytidine monophosphate; enzyme: CDP-diacylglycerol--glycerol-3-phosphate 3-phosphatidyltransferase, mitochondrial
3. Tetradecanoyl-CoA  + Glycerol 3-phosphate => Coenzyme A + LysoPA(14:0/0:0); enzyme: Glycerol-3-phosphate acyltransferase (GPAM), glycerol-3-phosphate acyltransferase
4. LysoPA(14:0/0:0) + Pentadecanoyl-CoA => Coenzyme A + PA(14:0/15:0); enzyme: 1-Acyl-sn-glycerol-3-phosphate acyltransferase epsilon

Proteins
Glycerol-3-phosphate dehydrogenase [NAD(+)], cytoplasmic (GPD1, P21695); 1-Acyl-sn-glycerol-3-phosphate acyltransferase epsilon (AGPAT5, Q9NUQ2); Phosphatidate cytidylyltransferase 2 (CDS2, O95674); CDP-diacylglycerol--glycerol-3-phosphate 3-phosphatidyltransferase, mitochondrial (PGS1, Q32NB8); Phosphatidylglycerophosphatase and protein-tyrosine phosphatase 1 (PTPMT1, Q8WUK0); Cardiolipin synthase (CRLS1, Q9UJA2); Glycerol-3-phosphate acyltransferase

Genes in the diagram
GPAM

Metabolites
CDP-DG(14:0/15:0); CDP-DG(a-21:0/i-22:0); Coenzyme A; Cytidine monophosphate; Cytidine triphosphate; Dihydroxyacetone phosphate; Glycerol 3-phosphate; Hydrogen Ion; LysoPA(14:0/0:0); NAD; NADH; PA(14:0/15:0); Pentadecanoyl-CoA; PG(16:0/16:0); PGP(14:0/15:0); Phosphate; Pyrophosphate; Tetradecanoyl-CoA ; Water

References
PMID 16678169, PMID 21173190, PMID 22409430, PMID 16460752, PMID 24549054, PMID 7772607, PMID 14702039, PMID 17974005